A KEGG organism pathway
Organism: Diaphorobacter sp. JS3050 (Prokaryotes > Bacteria > Betaproteobacteria > Diaphorobacter)
Genes are placed on KEGG's reference pathway by orthology. The organism may not use every step.
Only part of this genome's gene assignments is listed here. (part 1 of 2)

Reaction sequence 1 (genes listed for only part of it)
Step 1: Pyruvate <=> (S)-2-Acetolactate. (S)-2-Acetolactate + CO2 <=> 2 Pyruvate (R00226, EC 2.2.1.6). Catalysed by acetolactate synthase I/III small subunit: ilvN (HND92_11150).
Step 2: (S)-2-Acetolactate <=> 3-Hydroxy-3-methyl-2-oxobutanoic acid (R05071, EC 1.1.1.86). Catalysed by ketol-acid reductoisomerase: ilvC (HND92_11145).
Step 3: 3-Hydroxy-3-methyl-2-oxobutanoic acid <=> (R)-2,3-Dihydroxy-3-methylbutanoate. (R)-2,3-Dihydroxy-3-methylbutanoate + NADP+ <=> 3-Hydroxy-3-methyl-2-oxobutanoic acid + NADPH + H+ (R04440, EC 1.1.1.86). Catalysed by ketol-acid reductoisomerase: ilvC.
Alternative to steps 2-3: (S)-2-Acetolactate => (R)-2,3-Dihydroxy-3-methylbutanoate. (R)-2,3-Dihydroxy-3-methylbutanoate + NADP+ <=> (S)-2-Acetolactate + NADPH + H+ (R04439, EC 1.1.1.86). Catalysed by ketol-acid reductoisomerase: ilvC.
Step 4: (R)-2,3-Dihydroxy-3-methylbutanoate <=> 3-Methyl-2-oxobutanoic acid. (R)-2,3-Dihydroxy-3-methylbutanoate <=> 3-Methyl-2-oxobutanoic acid + H2O (R04441, EC 4.2.1.9). Catalysed by dihydroxy-acid dehydratase: ilvD (HND92_06205), ilvD (HND92_06210).
Step 5: 3-Methyl-2-oxobutanoic acid <=> L-Valine. Reaction R01214.
Step 6: New starting compound: 2-Oxobutanoate <=> (S)-2-Aceto-2-hydroxybutanoate. Pyruvate + 2-Oxobutanoate <=> (S)-2-Aceto-2-hydroxybutanoate + CO2 (R08648, EC 2.2.1.6). Catalysed by acetolactate synthase I/III small subunit: ilvN.
Step 7: (S)-2-Aceto-2-hydroxybutanoate <=> (R)-3-Hydroxy-3-methyl-2-oxopentanoate (R05069, EC 1.1.1.86). Catalysed by ketol-acid reductoisomerase: ilvC.
Step 8: (R)-3-Hydroxy-3-methyl-2-oxopentanoate <=> (R)-2,3-Dihydroxy-3-methylpentanoate. (R)-2,3-Dihydroxy-3-methylpentanoate + NADP+ <=> (R)-3-Hydroxy-3-methyl-2-oxopentanoate + NADPH + H+ (R05068, EC 1.1.1.86). Catalysed by ketol-acid reductoisomerase: ilvC.
Step 9: (R)-2,3-Dihydroxy-3-methylpentanoate <=> (S)-3-Methyl-2-oxopentanoic acid. (R)-2,3-Dihydroxy-3-methylpentanoate <=> (S)-3-Methyl-2-oxopentanoic acid + H2O (R05070, EC 4.2.1.9). Catalysed by dihydroxy-acid dehydratase: ilvD.
Step 10: (S)-3-Methyl-2-oxopentanoic acid <=> L-Isoleucine. Reaction R02199.

Reaction sequence 2 (genes listed for only part of it)
Step 1: 5-Phospho-alpha-D-ribose 1-diphosphate <=> 1-(5-Phospho-D-ribosyl)-ATP. Reaction R01071.
Step 2: 1-(5-Phospho-D-ribosyl)-ATP <=> Phosphoribosyl-AMP. Reaction R04035.
Step 3: Phosphoribosyl-AMP <=> 5-(5-Phospho-D-ribosylaminoformimino)-1-(5-phosphoribosyl)-imidazole-4-carboxamide. Phosphoribosyl-AMP + H2O <=> 5-(5-Phospho-D-ribosylaminoformimino)-1-(5-phosphoribosyl)-imidazole-4-carboxamide (R04037, EC 3.5.4.19). Catalysed by phosphoribosyl-AMP cyclohydrolase: hisI (HND92_05045).
Step 4: 5-(5-Phospho-D-ribosylaminoformimino)-1-(5-phosphoribosyl)-imidazole-4-carboxamide <=> N-(5'-Phospho-D-1'-ribulosylformimino)-5-amino-1-(5''-phospho-D-ribosyl)-4-imidazolecarboxamide (R04640, EC 5.3.1.16). Catalysed by phosphoribosylformimino-5-aminoimidazole carboxamide ribotide isomerase: hisA (HND92_05010).
Step 5: N-(5'-Phospho-D-1'-ribulosylformimino)-5-amino-1-(5''-phospho-D-ribosyl)-4-imidazolecarboxamide <=> D-erythro-1-(Imidazol-4-yl)glycerol 3-phosphate. N-(5'-Phospho-D-1'-ribulosylformimino)-5-amino-1-(5''-phospho-D-ribosyl)-4-imidazolecarboxamide + L-Glutamine <=> D-erythro-1-(Imidazol-4-yl)glycerol 3-phosphate + 1-(5'-Phosphoribosyl)-5-amino-4-imidazolecarboxamide + L-Glutamate (R04558, EC 4.3.2.10). Catalysed by imidazole glycerol-phosphate synthase subunit HisF: hisF (HND92_05040); imidazole glycerol-phosphate synthase subunit HisH: hisH (HND92_05005).
Step 6: D-erythro-1-(Imidazol-4-yl)glycerol 3-phosphate <=> 3-(Imidazol-4-yl)-2-oxopropyl phosphate. D-erythro-1-(Imidazol-4-yl)glycerol 3-phosphate <=> 3-(Imidazol-4-yl)-2-oxopropyl phosphate + H2O (R03457, EC 4.2.1.19). Catalysed by imidazoleglycerol-phosphate dehydratase: hisB (HND92_05000).
Step 7: 3-(Imidazol-4-yl)-2-oxopropyl phosphate <=> L-Histidinol phosphate. Reaction R03243.
Step 8: L-Histidinol phosphate <=> L-Histidinol. Reaction R03013.
Step 9: L-Histidinol <=> L-Histidinal. L-Histidinol + NAD+ <=> L-Histidinal + NADH + H+ (R03012, EC 1.1.1.23). Catalysed by histidinol dehydrogenase: hisD (HND92_04985).
Step 10: L-Histidinal <=> L-Histidine. L-Histidinal + H2O + NAD+ <=> L-Histidine + NADH + H+ (R01163, EC 1.1.1.23). Catalysed by histidinol dehydrogenase: hisD.

Reaction sequence 3 (genes listed for only part of it)
Step 1: L-Glutamate <=> L-Glutamyl-tRNA(Glu). Reaction R05578.
Step 2: L-Glutamyl-tRNA(Glu) <=> (S)-4-Amino-5-oxopentanoate. Reaction R04109.
Step 3: (S)-4-Amino-5-oxopentanoate <=> 5-Aminolevulinate. 5-Aminolevulinate <=> (S)-4-Amino-5-oxopentanoate (R02272, EC 5.4.3.8). Catalysed by glutamate-1-semialdehyde 2,1-aminomutase: hemL (HND92_16055).
Step 4: 5-Aminolevulinate <=> Porphobilinogen. 2 5-Aminolevulinate <=> Porphobilinogen + 2 H2O (R00036, EC 4.2.1.24). Catalysed by porphobilinogen synthase: hemB (HND92_01355).
Step 5: Porphobilinogen <=> Hydroxymethylbilane. 4 Porphobilinogen + H2O <=> Hydroxymethylbilane + 4 Ammonia (R00084, EC 2.5.1.61). Catalysed by hydroxymethylbilane synthase: hemC (HND92_12955).
Step 6: Hydroxymethylbilane <=> Uroporphyrinogen III. Reaction R03165.
Step 7: Uroporphyrinogen III <=> Coproporphyrinogen III. Reaction R03197.
Step 8: Coproporphyrinogen III <=> Protoporphyrinogen IX. Coproporphyrinogen III + Oxygen <=> Protoporphyrinogen IX + 2 CO2 + 2 H2O (R03220, EC 1.3.3.3). Catalysed by coproporphyrinogen III oxidase: hemF (HND92_10740). Alternatively: Coproporphyrinogen III + 2 S-Adenosyl-L-methionine <=> Protoporphyrinogen IX + 2 CO2 + 2 L-Methionine + 2 5'-Deoxyadenosine (R06895, EC 1.3.98.3). Catalysed by oxygen-independent coproporphyrinogen III oxidase: hemN (HND92_06310).
Step 9: Protoporphyrinogen IX => Protoporphyrin. Reaction R03222 or R09489 or R12605.
Step 10: Protoporphyrin <=> Heme. Reaction R00310.

Reaction sequence 4 (genes listed for only part of it)
Step 1: Phosphoenolpyruvate + D-Erythrose 4-phosphate <=> 2-Dehydro-3-deoxy-D-arabino-heptonate 7-phosphate. Reaction R01826.
Step 2: 2-Dehydro-3-deoxy-D-arabino-heptonate 7-phosphate <=> 3-Dehydroquinate. 2-Dehydro-3-deoxy-D-arabino-heptonate 7-phosphate <=> 3-Dehydroquinate + Orthophosphate (R03083, EC 4.2.3.4). Catalysed by 3-dehydroquinate synthase: aroB (HND92_04860).
Step 3: 3-Dehydroquinate <=> 3-Dehydroshikimate. 3-Dehydroquinate <=> 3-Dehydroshikimate + H2O (R03084, EC 4.2.1.10). Catalysed by 3-dehydroquinate dehydratase II: aroQ (HND92_12035).
Step 4: 3-Dehydroshikimate <=> Shikimate. Shikimate + NADP+ <=> 3-Dehydroshikimate + NADPH + H+ (R02413, EC 1.1.1.25). Catalysed by shikimate dehydrogenase: aroE (HND92_16335).
Step 5: Shikimate <=> Shikimate 3-phosphate. Reaction R02412.
Step 6: Shikimate 3-phosphate <=> 5-O-(1-Carboxyvinyl)-3-phosphoshikimate. Reaction R03460.
Step 7: 5-O-(1-Carboxyvinyl)-3-phosphoshikimate <=> Chorismate. 5-O-(1-Carboxyvinyl)-3-phosphoshikimate <=> Chorismate + Orthophosphate (R01714, EC 4.2.3.5). Catalysed by chorismate synthase: aroC (HND92_11655).

Reaction sequence 5 (genes listed for only part of it)
Step 1: Acetyl-CoA + Oxaloacetate <=> Citrate. Citrate + CoA <=> Acetyl-CoA + H2O + Oxaloacetate (R00351, EC 2.3.3.5). Catalysed by 2-methylcitrate synthase: prpC (HND92_11760).
Step 2: Citrate <=> cis-Aconitate. Citrate <=> cis-Aconitate + H2O (R01325, EC 4.2.1.3). Catalysed by aconitate hydratase 2 / 2-methylisocitrate dehydratase: acnB (HND92_12445).
Step 3: cis-Aconitate <=> Isocitrate. Isocitrate <=> cis-Aconitate + H2O (R01900, EC 4.2.1.3). Catalysed by aconitate hydratase 2 / 2-methylisocitrate dehydratase: acnB.
Step 4: Isocitrate <=> Glyoxylate. Isocitrate <=> Succinate + Glyoxylate (R00479, EC 4.1.3.1). Catalysed by isocitrate/methylisocitrate lyase: aceA (HND92_08085).
Step 5: Acetyl-CoA + Glyoxylate => (S)-Malate. Reaction R00472 or R00473 then R10612.
Step 6: (S)-Malate <=> Oxaloacetate. Reaction R00342.

Reaction sequence 6
Step 1: 3-Methyl-2-oxobutanoic acid + Acetyl-CoA <=> alpha-Isopropylmalate. alpha-Isopropylmalate + CoA <=> Acetyl-CoA + 3-Methyl-2-oxobutanoic acid + H2O (R01213, EC 2.3.3.13). Catalysed by 2-isopropylmalate synthase: leuA (HND92_11135).
Step 2: alpha-Isopropylmalate <=> (2R,3S)-3-Isopropylmalate. alpha-Isopropylmalate <=> 2-Isopropylmaleate + H2O (R03968, EC 4.2.1.33). Catalysed by 3-isopropylmalate/(R)-2-methylmalate dehydratase large subunit: leuC (HND92_14210); 3-isopropylmalate/(R)-2-methylmalate dehydratase small subunit: leuD (HND92_14225). Then: (2R,3S)-3-Isopropylmalate <=> 2-Isopropylmaleate + H2O (R04001, EC 4.2.1.33). Catalysed by 3-isopropylmalate/(R)-2-methylmalate dehydratase large subunit: leuC; 3-isopropylmalate/(R)-2-methylmalate dehydratase small subunit: leuD.
Step 3: (2R,3S)-3-Isopropylmalate => 4-Methyl-2-oxopentanoate. (2R,3S)-3-Isopropylmalate + NAD+ <=> (2S)-2-Isopropyl-3-oxosuccinate + NADH + H+ (R04426, EC 1.1.1.85). Catalysed by 3-isopropylmalate dehydrogenase: leuB (HND92_14230). Then: 4-Methyl-2-oxopentanoate + CO2 <=> (2S)-2-Isopropyl-3-oxosuccinate (R01652). Non-enzymatic.

Reaction sequence 7
Step 1: D-Glucose 1-phosphate <=> dTDP-glucose. dTTP + D-Glucose 1-phosphate <=> Diphosphate + dTDP-glucose (R02328, EC 2.7.7.24). Catalysed by glucose-1-phosphate thymidylyltransferase: rfbA (HND92_03135).
Step 2: dTDP-glucose <=> dTDP-4-oxo-6-deoxy-D-glucose. dTDP-glucose <=> dTDP-4-oxo-6-deoxy-D-glucose + H2O (R06513, EC 4.2.1.46). Catalysed by dTDP-glucose 4,6-dehydratase: rfbB (HND92_03125).
Step 3: dTDP-4-oxo-6-deoxy-D-glucose <=> dTDP-4-dehydro-beta-L-rhamnose (R06514, EC 5.1.3.13). Catalysed by dTDP-4-dehydrorhamnose 3,5-epimerase: rfbC (HND92_03140).
Step 4: dTDP-4-dehydro-beta-L-rhamnose <=> dTDP-L-rhamnose. dTDP-L-rhamnose + NADP+ <=> dTDP-4-dehydro-beta-L-rhamnose + NADPH + H+ (R02777, EC 1.1.1.133). Catalysed by dTDP-4-dehydrorhamnose reductase: rfbD (HND92_03130).

Reaction sequence 8 (genes listed for only part of it)
Step 1: Chorismate <=> Anthranilate. Chorismate + Ammonia <=> Anthranilate + Pyruvate + H2O (R00985, EC 4.1.3.27). Catalysed by anthranilate synthase component II: HND92_02255. Alternatively: Chorismate + L-Glutamine <=> Anthranilate + Pyruvate + L-Glutamate (R00986, EC 4.1.3.27). Catalysed by anthranilate synthase component II: HND92_02255.
Step 2: Anthranilate <=> N-(5-Phospho-D-ribosyl)anthranilate. Reaction R01073.
Step 3: N-(5-Phospho-D-ribosyl)anthranilate <=> 1-(2-Carboxyphenylamino)-1-deoxy-D-ribulose 5-phosphate. Reaction R03509.
Step 4: 1-(2-Carboxyphenylamino)-1-deoxy-D-ribulose 5-phosphate <=> Indoleglycerol phosphate. 1-(2-Carboxyphenylamino)-1-deoxy-D-ribulose 5-phosphate <=> Indoleglycerol phosphate + CO2 + H2O (R03508, EC 4.1.1.48). Catalysed by indole-3-glycerol phosphate synthase: trpC (HND92_02270).
Step 5: Indoleglycerol phosphate <=> L-Tryptophan. Reaction R02722.

Reaction sequence 9 (genes listed for only part of it)
Step 1: Chorismate <=> Prephenate (R01715, EC 5.4.99.5). Catalysed by chorismate mutase / prephenate dehydratase: pheA (HND92_07685).
Step 2: Prephenate <=> Phenylpyruvate. Prephenate <=> Phenylpyruvate + H2O + CO2 (R01373, EC 4.2.1.51). Catalysed by chorismate mutase / prephenate dehydratase: pheA.
Step 3: Phenylpyruvate <=> L-Phenylalanine. Reaction R00694.

Reaction sequence 10 (genes listed for only part of it)
Step 1: L-Aspartate <=> 4-Phospho-L-aspartate. Reaction R00480.
Step 2: 4-Phospho-L-aspartate <=> L-Aspartate 4-semialdehyde. L-Aspartate 4-semialdehyde + Orthophosphate + NADP+ <=> 4-Phospho-L-aspartate + NADPH + H+ (R02291, EC 1.2.1.11). Catalysed by aspartate-semialdehyde dehydrogenase: asd (HND92_14240).
Step 3: L-Aspartate 4-semialdehyde <=> (2S,4S)-4-Hydroxy-2,3,4,5-tetrahydrodipicolinate. L-Aspartate 4-semialdehyde + Pyruvate <=> (2S,4S)-4-Hydroxy-2,3,4,5-tetrahydrodipicolinate + H2O (R10147, EC 4.3.3.7). Catalysed by 4-hydroxy-tetrahydrodipicolinate synthase: HND92_05950.
Step 4: (2S,4S)-4-Hydroxy-2,3,4,5-tetrahydrodipicolinate <=> 2,3,4,5-Tetrahydrodipicolinate. 2,3,4,5-Tetrahydrodipicolinate + NAD+ + H2O <=> (2S,4S)-4-Hydroxy-2,3,4,5-tetrahydrodipicolinate + NADH + H+ (R04198, EC 1.17.1.8). Catalysed by 4-hydroxy-tetrahydrodipicolinate reductase: dapB (HND92_17765). Alternatively: 2,3,4,5-Tetrahydrodipicolinate + NADP+ + H2O <=> (2S,4S)-4-Hydroxy-2,3,4,5-tetrahydrodipicolinate + NADPH + H+ (R04199, EC 1.17.1.8). Catalysed by 4-hydroxy-tetrahydrodipicolinate reductase: dapB.
Step 5: 2,3,4,5-Tetrahydrodipicolinate <=> LL-2,6-Diaminoheptanedioate. Reaction R07613.
Step 6: LL-2,6-Diaminoheptanedioate <=> meso-2,6-Diaminoheptanedioate (R02735, EC 5.1.1.7). Catalysed by diaminopimelate epimerase: dapF (HND92_16530).
Step 7: meso-2,6-Diaminoheptanedioate <=> L-Lysine. meso-2,6-Diaminoheptanedioate <=> L-Lysine + CO2 (R00451, EC 4.1.1.20). Catalysed by diaminopimelate decarboxylase: lysA (HND92_04815).

Reaction sequence 11 (genes listed for only part of it)
Step 1: Chorismate <=> 4-Hydroxybenzoate. Reaction R01302.
Step 2: 4-Hydroxybenzoate + all-trans-Polyprenyl diphosphate <=> 4-Hydroxy-3-polyprenylbenzoate. all-trans-Polyprenyl diphosphate + 4-Hydroxybenzoate <=> 4-Hydroxy-3-polyprenylbenzoate + Diphosphate (R05000, EC 2.5.1.39). Catalysed by 4-hydroxybenzoate polyprenyltransferase: ubiA (HND92_02325).
Step 3: 4-Hydroxy-3-polyprenylbenzoate <=> 2-Polyprenylphenol. 2-Polyprenylphenol + CO2 <=> 4-Hydroxy-3-polyprenylbenzoate (R04985, EC 4.1.1.98). Catalysed by 4-hydroxy-3-polyprenylbenzoate decarboxylase: ubiD (HND92_14190).
Step 4: 2-Polyprenylphenol <=> 2-Polyprenyl-6-hydroxyphenol. Reaction R08768.
Step 5: 2-Polyprenyl-6-hydroxyphenol <=> 2-Polyprenyl-6-methoxyphenol. 2-Polyprenyl-6-hydroxyphenol + S-Adenosyl-L-methionine <=> 2-Polyprenyl-6-methoxyphenol + S-Adenosyl-L-homocysteine (R08769, EC 2.1.1.222). Catalysed by 2-polyprenyl-6-hydroxyphenyl methylase / 3-demethylubiquinone-9 3-methyltransferase: ubiG (HND92_07705).
Step 6: 2-Polyprenyl-6-methoxyphenol <=> 2-Methoxy-6-all-trans-polyprenyl-1,4-benzoquinol. Reaction R12658.
Step 7: 2-Methoxy-6-all-trans-polyprenyl-1,4-benzoquinol <=> 5-Methoxy-2-methyl-3-(all-trans-polyprenyl)benzene-1,4-diol. S-Adenosyl-L-methionine + 2-Methoxy-6-all-trans-polyprenyl-1,4-benzoquinol <=> S-Adenosyl-L-homocysteine + 5-Methoxy-2-methyl-3-(all-trans-polyprenyl)benzene-1,4-diol (R09737, EC 2.1.1.201). Catalysed by demethylmenaquinone methyltransferase / 2-methoxy-6-polyprenyl-1,4-benzoquinol methylase: ubiE (HND92_05340).
Step 8: 5-Methoxy-2-methyl-3-(all-trans-polyprenyl)benzene-1,4-diol <=> 3-Demethylubiquinol. 5-Methoxy-2-methyl-3-(all-trans-polyprenyl)benzene-1,4-diol + Reduced acceptor + Oxygen <=> 3-Demethylubiquinol + Acceptor + H2O (R12067, EC 1.14.99.60). Catalysed by 3-demethoxyubiquinol 3-hydroxylase: coq7 (HND92_04645).
Step 9: 3-Demethylubiquinol <=> Ubiquinol. S-Adenosyl-L-methionine + 3-Demethylubiquinol <=> S-Adenosyl-L-homocysteine + Ubiquinol (R12657, EC 2.1.1.64). Catalysed by 2-polyprenyl-6-hydroxyphenyl methylase / 3-demethylubiquinone-9 3-methyltransferase: ubiG.

Reaction sequence 12 (genes listed for only part of it)
Step 1: D-Glyceraldehyde 3-phosphate + Pyruvate <=> 1-Deoxy-D-xylulose 5-phosphate. Pyruvate + D-Glyceraldehyde 3-phosphate <=> 1-Deoxy-D-xylulose 5-phosphate + CO2 (R05636, EC 2.2.1.7). Catalysed by 1-deoxy-D-xylulose-5-phosphate synthase: dxs (HND92_06045).
Step 2: 1-Deoxy-D-xylulose 5-phosphate <=> 2-C-Methyl-D-erythritol 4-phosphate. Reaction R05688.
Step 3: 2-C-Methyl-D-erythritol 4-phosphate <=> 4-(Cytidine 5'-diphospho)-2-C-methyl-D-erythritol. Reaction R05633.
Step 4: 4-(Cytidine 5'-diphospho)-2-C-methyl-D-erythritol <=> 2-Phospho-4-(cytidine 5'-diphospho)-2-C-methyl-D-erythritol. 4-(Cytidine 5'-diphospho)-2-C-methyl-D-erythritol + ATP <=> 2-Phospho-4-(cytidine 5'-diphospho)-2-C-methyl-D-erythritol + ADP (R05634, EC 2.7.1.148). Catalysed by 4-diphosphocytidyl-2-C-methyl-D-erythritol kinase: ispE (HND92_05495).
Step 5: 2-Phospho-4-(cytidine 5'-diphospho)-2-C-methyl-D-erythritol <=> 2-C-Methyl-D-erythritol 2,4-cyclodiphosphate. 2-Phospho-4-(cytidine 5'-diphospho)-2-C-methyl-D-erythritol <=> 2-C-Methyl-D-erythritol 2,4-cyclodiphosphate + CMP (R05637, EC 4.6.1.12). Catalysed by 2-C-methyl-D-erythritol 2,4-cyclodiphosphate synthase: HND92_13835.
Step 6: 2-C-Methyl-D-erythritol 2,4-cyclodiphosphate <=> 1-Hydroxy-2-methyl-2-butenyl 4-diphosphate. 2-C-Methyl-D-erythritol 2,4-cyclodiphosphate + 2 Reduced ferredoxin <=> 1-Hydroxy-2-methyl-2-butenyl 4-diphosphate + H2O + 2 Oxidized ferredoxin (R08689, EC 1.17.7.1). Catalysed by (E)-4-hydroxy-3-methylbut-2-enyl-diphosphate synthase: ispG (HND92_06710). Alternatively: 1-Hydroxy-2-methyl-2-butenyl 4-diphosphate + H2O + Oxidized flavodoxin <=> 2-C-Methyl-D-erythritol 2,4-cyclodiphosphate + Reduced flavodoxin (R10859, EC 1.17.7.3). Catalysed by (E)-4-hydroxy-3-methylbut-2-enyl-diphosphate synthase: ispG.
Step 7: 1-Hydroxy-2-methyl-2-butenyl 4-diphosphate <=> Isopentenyl diphosphate. 1-Hydroxy-2-methyl-2-butenyl 4-diphosphate + 2 Reduced ferredoxin + 2 H+ <=> Isopentenyl diphosphate + 2 Oxidized ferredoxin + H2O (R05884, EC 1.17.7.4). Catalysed by 4-hydroxy-3-methylbut-2-en-1-yl diphosphate reductase: ispH (HND92_15385).
Step 8: Isopentenyl diphosphate <=> Dimethylallyl diphosphate. Reaction R01123.

Reaction sequence 13 (genes listed for only part of it)
Step 1: Ammonia <=> L-Glutamine. ATP + L-Glutamate + Ammonia <=> ADP + Orthophosphate + L-Glutamine (R00253, EC 6.3.1.2). Catalysed by glutamine synthetase: glnA (HND92_06830).
Step 2: L-Glutamine <=> Carbamoyl phosphate. 2 ATP + L-Glutamine + HCO3- + H2O <=> 2 ADP + Orthophosphate + L-Glutamate + Carbamoyl phosphate (R00575, EC 6.3.5.5). Catalysed by carbamoyl-phosphate synthase large subunit: carB (HND92_08145); carbamoyl-phosphate synthase small subunit: carA (HND92_08135).
Step 3: Carbamoyl phosphate <=> L-Citrulline. Carbamoyl phosphate + L-Ornithine <=> Orthophosphate + L-Citrulline (R01398, EC 2.1.3.3). Catalysed by ornithine carbamoyltransferase: argF (HND92_13220).
Step 4: L-Citrulline <=> N-(L-Arginino)succinate. ATP + L-Citrulline + L-Aspartate <=> AMP + Diphosphate + N-(L-Arginino)succinate (R01954, EC 6.3.4.5). Catalysed by argininosuccinate synthase: argG (HND92_12140).
Step 5: N-(L-Arginino)succinate <=> L-Arginine. N-(L-Arginino)succinate <=> Fumarate + L-Arginine (R01086, EC 4.3.2.1). Catalysed by argininosuccinate lyase: argH (HND92_14625).
Step 6: L-Arginine <=> CO2 + Ammonia. Reaction R13308.

Reaction sequence 14 (genes listed for only part of it)
Step 1: L-Aspartate <=> 4-Phospho-L-aspartate. Reaction R00480.
Step 2: 4-Phospho-L-aspartate <=> L-Aspartate 4-semialdehyde. Reaction R02291 (asd), as in step 2 of reaction sequence 10.
Step 3: L-Aspartate 4-semialdehyde <=> L-Homoserine. L-Homoserine + NAD+ <=> L-Aspartate 4-semialdehyde + NADH + H+ (R01773, EC 1.1.1.3). Catalysed by homoserine dehydrogenase: HND92_14095. Alternatively: L-Homoserine + NADP+ <=> L-Aspartate 4-semialdehyde + NADPH + H+ (R01775, EC 1.1.1.3). Catalysed by homoserine dehydrogenase: HND92_14095.
Step 4: L-Homoserine <=> O-Phospho-L-homoserine. ATP + L-Homoserine <=> ADP + O-Phospho-L-homoserine (R01771, EC 2.7.1.39). Catalysed by homoserine kinase type II: HND92_14665.
Step 5: O-Phospho-L-homoserine <=> L-Threonine. Reaction R01466.

Further reactions
Geranylgeranyl diphosphate <=> Prephytoene diphosphate. 2 Geranylgeranyl diphosphate <=> Diphosphate + Prephytoene diphosphate (R02065, EC 2.5.1.32). Catalysed by 15-cis-phytoene synthase: hpnD (HND92_06890).
Prephytoene diphosphate <=> 15-cis-Phytoene. Prephytoene diphosphate <=> Diphosphate + 15-cis-Phytoene (R04218, EC 2.5.1.32). Catalysed by 15-cis-phytoene synthase: hpnD.
Acetyl-CoA <=> Acetoacetyl-CoA. 2 Acetyl-CoA <=> CoA + Acetoacetyl-CoA (R00238, EC 2.3.1.9). Catalysed by acetyl-CoA C-acetyltransferase: HND92_16965.
Glycolate + Oxygen <=> Glyoxylate + Hydrogen peroxide (R00475, EC 1.1.3.15). Catalysed by glycolate dehydrogenase FAD-binding subunit: glcE (HND92_00960); glycolate dehydrogenase iron-sulfur subunit: glcF (HND92_00970).
Glyoxylate + L-Glutamate <=> 2-Oxoglutarate + Glycine. Glycine + 2-Oxoglutarate <=> Glyoxylate + L-Glutamate (R00372, EC 2.6.1.-). Catalysed by 2-aminoadipate transaminase: HND92_13905.
Glycine <=> L-Serine. 5,10-Methylenetetrahydrofolate + Glycine + H2O <=> Tetrahydrofolate + L-Serine (R00945, EC 2.1.2.1). Catalysed by glycine hydroxymethyltransferase: HND92_11645.
Hydroxypyruvate <=> D-Glycerate. D-Glycerate + NAD+ <=> Hydroxypyruvate + NADH + H+ (R01388, EC 1.1.1.81). Catalysed by glyoxylate/hydroxypyruvate/2-ketogluconate reductase: HND92_07565.
Hydroxypyruvate <=> D-Glycerate. D-Glycerate + NADP+ <=> Hydroxypyruvate + NADPH + H+ (R01392, EC 1.1.1.79, 1.1.1.81). Catalysed by glyoxylate/hydroxypyruvate/2-ketogluconate reductase: HND92_07565.
Glycine <=> Ammonia. Glycine + Tetrahydrofolate + NAD+ <=> 5,10-Methylenetetrahydrofolate + Ammonia + CO2 + NADH + H+ (R01221, EC 1.4.1.27). Catalysed by glycine cleavage system P protein (glycine dehydrogenase): gcvP (HND92_10570); dihydrolipoyl dehydrogenase: lpdA (HND92_09110); glycine cleavage system T protein (aminomethyltransferase): gcvT (HND92_10560); glycine cleavage system H protein: gcvH (HND92_10565).
GTP <=> 2,5-Diamino-6-(5-phospho-D-ribosylamino)pyrimidin-4(3H)-one. GTP + 4 H2O <=> Formate + 2,5-Diamino-6-(5-phospho-D-ribosylamino)pyrimidin-4(3H)-one + 2 Orthophosphate (R00425, EC 3.5.4.25). Catalysed by 3,4-dihydroxy 2-butanone 4-phosphate synthase / GTP cyclohydrolase II: ribB (HND92_12340).

The pathway described above: Biosynthesis of secondary metabolites - Diaphorobacter sp. JS3050
KEGG pathway dij01110
Class: Pathway map
